Path2Models BMID000000141981: Citrate cycle (TCA cycle)
Organism: Bifidobacterium adolescentis (strain ATCC 15703 / DSM 20083 / NCTC 11814 / E194a)
25 reactions and 15 genes.
The model assigns no subsystems; reactions are grouped by the KEGG pathway of their KEGG reaction, so a group may be only a fragment of its pathway. Arrows are two-way because the pipeline did not curate directions.

1. oxalosuccinate carboxy-lyase (2-oxoglutarate-forming) (MNXR5404_i), EC 1.1.1.41, 1.1.1.42, 4.1.1.-
   H(+) + oxalatosuccinate(3-) <-> CO(2) + 2-oxoglutarate  (intracellular)
   Genes: BAD_RS04140 [BAD_0776]

2. Isocitrate:NAD+ oxidoreductase (decarboxylating) (MNXR31728_i), EC 1.1.1.286, 1.1.1.41
   NAD(+) + isocitrate(3-) <-> NADH(2-) + CO(2) + 2-oxoglutarate  (intracellular)
   Genes: BAD_RS04140 [BAD_0776]

3. 2-oxoglutarate:ferredoxin oxidoreductase (decarboxylating) (MNXR3972_i), EC 1.2.7.3
   2 H(+) + CO(2) + 2 reduced ferredoxin + succinyl-CoA(5-) <-> CoA + 2 oxidized ferredoxin + 2-oxoglutarate  (intracellular)
   Genes: BAD_RS05050 [BAD_0945]

4. R00621 (MNXR59171_i), EC 1.2.4.2
   2 H(+) + 2-oxoglutarate + Thiamine diphosphate <-> CO(2) + 3-Carboxy-1-hydroxypropyl-ThPP  (intracellular)
   Genes: BAD_RS05050 [BAD_0945]

5. R03316 (MNXR59473_i), EC 1.2.4.2
   [Dihydrolipoyllysine-residue succinyltransferase] S-succinyldihydrolipoyllysine + Thiamine diphosphate <-> 3-Carboxy-1-hydroxypropyl-ThPP + Enzyme N6-(lipoyl)lysine  (intracellular)
   Genes: BAD_RS05050 [BAD_0945]

6. enzyme N6-(dihydrolipoyl)lysine:NAD+ oxidoreductase (MNXR60456_i), EC 1.8.1.4
   H(+) + NADH(2-) + Enzyme N6-(lipoyl)lysine <-> dihydrolipoylprotein + NAD(+)  (intracellular)
   Genes: BAD_RS05050 [BAD_0945]

7. succinyl-CoA:enzyme N6-(dihydrolipoyl)lysine S-succinyltransferase (MNXR15076_i), EC 2.3.1.61
   dihydrolipoylprotein + succinyl-CoA(5-) <-> CoA + [Dihydrolipoyllysine-residue succinyltransferase] S-succinyldihydrolipoyllysine  (intracellular)
   Genes: BAD_RS05050 [BAD_0945]

8. acetyl-CoA:enzyme N6-(dihydrolipoyl)lysine S-acetyltransferase (MNXR15075_i), EC 2.3.1.12
   dihydrolipoylprotein + acetyl-CoA(4-) <-> CoA + [Dihydrolipoyllysine-residue acetyltransferase] S-acetyldihydrolipoyllysine  (intracellular)
   Genes: BAD_RS05050 [BAD_0945]

9. R03270 (MNXR59470_i), EC 1.2.4.1
   H(+) + [Dihydrolipoyllysine-residue acetyltransferase] S-acetyldihydrolipoyllysine + Thiamine diphosphate <-> 2-Hydroxyethyl-ThPP + Enzyme N6-(lipoyl)lysine  (intracellular)
   Genes: BAD_RS05050 [BAD_0945]

10. pyruvate:thiamin diphosphate acetaldehydetransferase (decarboxylating) (MNXR59103_i), EC 1.2.4.1, 2.2.1.6, 4.1.1.1
   H(+) + H(+) + pyruvate + Thiamine diphosphate <-> CO(2) + 2-Hydroxyethyl-ThPP  (intracellular)
   Genes: ilvN [BAD_0220] or BAD_RS01165 [BAD_0221] or BAD_RS05050 [BAD_0945]

11. pyruvate:ferredoxin 2-oxidoreductase (CoA-acetylating) (MNXR56605_i), EC 1.2.7.-, 1.2.7.1
   H(+) + CO(2) + reduced ferredoxin + acetyl-CoA(4-) <-> CoA + oxidized ferredoxin + pyruvate  (intracellular)
   Genes: BAD_RS05050 [BAD_0945] or pflB [BAD_0992]

12. ATP:oxaloacetate carboxy-lyase (transphosphorylating;phosphoenolpyruvate-forming) (MNXR4383_i), EC 4.1.1.49
   CO(2) + ADP + phosphoenolpyruvate <-> ATP + oxaloacetate  (intracellular)
   Genes: BAD_RS00130 [BAD_0024]

13. acetyl-CoA:oxaloacetate C-acetyltransferase (thioester-hydrolysing) (MNXR1298_i), EC 2.3.3.1, 2.3.3.3, 4.1.3.7
   H2O + acetyl-CoA(4-) + oxaloacetate <-> H(+) + CoA + citrate  (intracellular)
   Genes: BAD_RS02445 [BAD_0460] or MetaCyc_GHPT_484_MONOMER

14. citrate hydro-lyase (cis-aconitate-forming) (MNXR443_i), EC 4.2.1.3, 4.2.1.4
   H2O + cis-aconitate(3-) <-> citrate  (intracellular)
   Genes: acnA [BAD_1052] or MetaCyc_GHPT_1099_MONOMER

15. acetyl-CoA:oxaloacetate C-acetyltransferase [(pro-S)-carboxymethyl-forming, ADP-phosphorylating] (MNXR389_i), EC 2.3.3.8, 4.1.3.6
   CoA + citrate + ATP <-> acetyl-CoA(4-) + oxaloacetate + ADP + phosphate  (intracellular)
   Genes: BAD_RS02445 [BAD_0460]

16. GTP:oxaloacetate carboxy-lyase (adding GTP;phosphoenolpyruvate-forming) (MNXR55831_i), EC 4.1.1.32
   H(+) + oxaloacetate + GTP <-> CO(2) + GDP(2-) + phosphoenolpyruvate  (intracellular)
   Genes: BAD_RS00130 [BAD_0024]

17. ITP:oxaloacetate carboxy-lyase (adding ITP; phosphoenolpyruvate-forming) (MNXR57656_i), EC 4.1.1.32, 4.1.1.49
   H(+) + CO(2) + phosphoenolpyruvate + IDP <-> ITP(3-) + oxaloacetate  (intracellular)
   Genes: BAD_RS00130 [BAD_0024]

18. Succinate:CoA ligase (IDP-forming) (MNXR59181_i), EC 6.2.1.4
   H(+) + phosphate + IDP + succinyl-CoA(5-) <-> CoA + succinate(2-) + ITP(3-)  (intracellular)
   Genes: sucC [BAD_0808] or sucD [BAD_0809]

19. Succinate:CoA ligase (ADP-forming) (MNXR4958_i), EC 6.2.1.4, 6.2.1.5
   ADP + phosphate + succinyl-CoA(5-) <-> CoA + succinate(2-) + ATP  (intracellular)
   Genes: sucC [BAD_0808] or sucD [BAD_0809]

20. Succinate:CoA ligase (GDP-forming) (MNXR55927_i), EC 6.2.1.4
   H(+) + CoA + succinate(2-) + GTP <-> GDP(2-) + phosphate + succinyl-CoA(5-)  (intracellular)
   Genes: sucC [BAD_0808] or sucD [BAD_0809]

21. Succinate:ubiquinone oxidoreductase (MNXR35686_i), EC 1.3.5.1
   succinate(2-) + Ubiquinone <-> Ubiquinol + fumarate(2-)  (intracellular)
   Genes: BAD_RS03155 [BAD_0592] or BAD_RS03160 [BAD_0593]

22. (S)-malate hydro-lyase (fumarate-forming) (MNXR2338_i), EC 4.2.1.2
   H2O + fumarate(2-) <-> (S)-malate  (intracellular)

23. (S)-malate:NAD+ oxidoreductase (MNXR3464_i), EC 1.1.1.299, 1.1.1.37, 1.1.1.38
   H(+) + NADH(2-) + oxaloacetate <-> NAD(+) + (S)-malate  (intracellular)
   Genes: MetaCyc_GHPT_1164_MONOMER

24. Isocitrate:NADP+ oxidoreductase (MNXR35657_i), EC 1.1.1.42
   H(+) + oxalatosuccinate(3-) + NADPH <-> NADP(+) + isocitrate(3-)  (intracellular)
   Genes: BAD_RS04140 [BAD_0776]

25. isocitrate hydro-lyase (cis-aconitate-forming) (MNXR30609_i), EC 4.2.1.3
   H2O + cis-aconitate(3-) <-> isocitrate(3-)  (intracellular)
   Genes: acnA [BAD_1052]

Genes: BAD_RS05050, sucC, sucD, BAD_RS04140, acnA, MetaCyc_GHPT_1099_MONOMER, BAD_RS02445, MetaCyc_GHPT_484_MONOMER, ilvN, BAD_RS01165, pflB, BAD_RS00130, BAD_RS03155, BAD_RS03160, MetaCyc_GHPT_1164_MONOMER